L-citrulline Biosynthesis in an organism or community that the file does not name
Subsystem of Core_model_1_0_0_alpha (Subasree514/Flux_Simulations), a genome-scale metabolic model of an organism or community that the file does not name. It holds 6 reactions.

1. ARGINASE-RXN:Arginase (ARGINASE_RXN_m), EC 3.5.3.1
   L-Arginine + H2O -> L-ORNITHINE + Urea  (mitochondrion)

2. ORNITHINE-GLU-AMINOTRANSFORASE-RXN:Ornithine--oxo-acid aminotransferase (ORNITHINE_GLU_AMINOTRANSFORASE_RXN_m), EC 2.6.1.13
   2-KETOGLUTARATE + L-ORNITHINE <-> L GLUTAMATE GAMMA SEMIALDEHYDE + L-Glutamate  (mitochondrion)

3. SPONTPRO-RXN:NIL (SPONTPRO_RXN_m)
   L GLUTAMATE GAMMA SEMIALDEHYDE <-> H+ + L-DELTA-PYRROLINE_5-CARBOXYLATE + H2O  (mitochondrion)

4. GLUTKIN-RXN:Glutamate 5-kinase (GLUTKIN_RXN_c), EC 2.7.2.11
   ATP + L-Glutamate -> L-GLUTAMATE-5-P + ADP  (cytoplasm)

5. ORNCARBAMTRANSFER-RXN:Ornithine carbamoyltransferase (ORNCARBAMTRANSFER_RXN_p), EC 2.1.3.3
   L-ORNITHINE + CARBAMOYL-P <-> H+ + Pi + L-CITRULLINE  (plastid)

6. SPONTPRO-RXN:NIL (SPONTPRO_RXN_c)
   L-GLUTAMATE-GAMMA-SEMIALDEHYDE_c <-> L-DELTA1-PYRROLINE-5-CARBOXYLATE_c + H2O  (cytoplasm)